Terpenoid backbone biosynthesis in Vibrio campbellii
Subsystem of 680.0 (lanl/friendlyNets), a genome-scale metabolic model of Vibrio campbellii. It holds 13 reactions and 10 genes.
The model file names no subsystems; reactions are grouped by the subsystem or pathway that their identifiers have in BiGG, VMH, KEGG or MetaCyc, so a group may be only a fragment of its pathway.

- 2-C-methyl-D-erythritol4-phosphate + NADP <=> NADPH + H+ + 1-deoxy-D-xylulose5-phosphate in the cytosol. 1-Deoxy-D-xylulose-5-phosphate isomeroreductase (EC 1.1.1.267), encoded by ispC [WP_005430242.1].
- 2 NADPH + 2 H+ + HMG-CoA => Mevalonic acid + 2 NADP + CoA in the cytosol. (R)-Mevalonate:NADP+ oxidoreductase (CoA acylating) (EC 1.1.1.34), encoded by WP_077263065.1.
- CTP + 2-C-methyl-D-erythritol4-phosphate => PPi + 4--cytidine5-diphospho-2-C-methyl-D-erythritol in the cytosol. CTP: 2-C-Methyl-D-erythritol 4-phosphate cytidylyltransferase (EC 2.7.7.60), encoded by WP_045371776.1.
- 4--cytidine5-diphospho-2-C-methyl-D-erythritol + ATP => ADP + H+ + 2-phospho-4--cytidine5-diphospho-2-C-methyl-D-erythritol in the cytosol. ATP:4-(Cytidine 5'-diphospho)-2-C-methyl-D-erythritol 2-phosphotransferase (EC 2.7.1.148), encoded by WP_162093876.1.
- 2-phospho-4--cytidine5-diphospho-2-C-methyl-D-erythritol <=> 2-C-methyl-D-erythritol2-4-cyclodiphosphate + CMP in the cytosol. 2-Phospho-4-(cytidine 5'-diphospho)-2-C-methyl-D-erythritol CMP-lyase (cyclizing) (EC 4.6.1.12), encoded by ispF [WP_005425365.1].
- 2 H+ + 2-C-methyl-D-erythritol2-4-cyclodiphosphate + 2 Reducedferredoxin => H2O + 1-Hydroxy-2-methyl-2-butenyl 4-diphosphate + 2 Oxidizedferredoxin in the cytosol. (E)-4-hydroxy-3-methylbut-2-en-1-yl-diphosphate:oxidized ferredoxinoxidoreductase (hydrating) (EC 1.17.7.1), no gene assigned.
- 1-Hydroxy-2-methyl-2-butenyl 4-diphosphate + NADH + H+ => H2O + NAD + DMAPP in the cytosol. 1-hydroxy-2-methyl-2-(E)-butenyl 4-diphosphate reductase (dmpp) (EC 1.17.1.2), encoded by WP_029388716.1.
- Isopentenyldiphosphate <=> DMAPP in the cytosol. Isopentenyl-diphosphate delta3-delta2-isomerase (EC 5.3.3.2), encoded by WP_077263403.1 or WP_005427213.1.
- Isopentenyldiphosphate + DMAPP => Geranyldiphosphate + PPi + H+ in the cytosol. Dimethylallyl-diphosphate:isopentenyl-diphosphate (EC 2.5.1.1), encoded by WP_010648214.1.
- Isopentenyldiphosphate + Geranyldiphosphate => PPi + H+ + Farnesyldiphosphate in the cytosol. Geranyl-diphosphate:isopentenyl-diphosphate geranyltrans-transferase (EC 2.5.1.10), encoded by WP_010648214.1.
- 5 Isopentenyldiphosphate + Farnesyldiphosphate => 5 PPi + 5 H+ + Farnesylfarnesylgeraniol in the cytosol. (2E,6E)-farnesyl-diphosphate:isopentenyl-diphosphate farnesyltranstransferase (adding 5 isopentenyl units) (EC 2.5.1.90), encoded by ispB [WP_012126911.1].
- NADPH + H+ + 1-Hydroxy-2-methyl-2-butenyl 4-diphosphate => H2O + NADP + Isopentenyldiphosphate in the cytosol. isopentenyl-diphosphate:NAD(P)+ oxidoreductase (EC 1.17.1.2), encoded by WP_029388716.1.
- 7 Isopentenyldiphosphate + trans,trans,cis-Geranylgeranyl diphosphate => 7 PPi + 7 H+ + Bactoprenyl diphosphate in the cytosol. (2E,6E)-farnesyl-diphosphate:isopentenyl-diphosphate cistransferase (adding 8 isopentenyl units) (EC 2.5.1.31), no gene assigned.